Pathway: Lysine biosynthesis - Chlamydia trachomatis L2b/Ams3
KEGG pathway ctlm00300
Organism: Chlamydia trachomatis L2b/Ams3 (Prokaryotes > Bacteria > Chlamydiota > Chlamydia)
Genes are placed on KEGG's reference pathway by orthology. The organism may not use every step.
Only part of this genome's gene assignments is listed here.
Class: Metabolism > Amino acid metabolism

Lysine biosynthesis, DAP aminotransferase pathway, aspartate => lysine (module M00527, partly present)
1) L-Aspartate => 4-Phospho-L-aspartate. ATP + L-Aspartate <=> ADP + 4-Phospho-L-aspartate (R00480, EC 2.7.2.4). Catalysed by aspartate kinase: L2BAMS3_00375.
2) 4-Phospho-L-aspartate => L-Aspartate 4-semialdehyde. L-Aspartate 4-semialdehyde + Orthophosphate + NADP+ <=> 4-Phospho-L-aspartate + NADPH + H+ (R02291, EC 1.2.1.11). Catalysed by aspartate-semialdehyde dehydrogenase: L2BAMS3_00376.
3) L-Aspartate 4-semialdehyde => (2S,4S)-4-Hydroxy-2,3,4,5-tetrahydrodipicolinate. L-Aspartate 4-semialdehyde + Pyruvate <=> (2S,4S)-4-Hydroxy-2,3,4,5-tetrahydrodipicolinate + H2O (R10147, EC 4.3.3.7). Catalysed by 4-hydroxy-tetrahydrodipicolinate synthase: L2BAMS3_00374.
4) (2S,4S)-4-Hydroxy-2,3,4,5-tetrahydrodipicolinate => 2,3,4,5-Tetrahydrodipicolinate. Reaction R04198 or R04199.
5) 2,3,4,5-Tetrahydrodipicolinate <=> LL-2,6-Diaminoheptanedioate. LL-2,6-Diaminoheptanedioate + 2-Oxoglutarate <=> 2,3,4,5-Tetrahydrodipicolinate + L-Glutamate + H2O (R07613, EC 2.6.1.83). Catalysed by LL-diaminopimelate aminotransferase: L2BAMS3_00404.
6) LL-2,6-Diaminoheptanedioate <=> meso-2,6-Diaminoheptanedioate. Reaction R02735.
7) meso-2,6-Diaminoheptanedioate => L-Lysine. Reaction R00451.

Further reactions
- UDP-N-acetylmuramoyl-L-alanyl-gamma-D-glutamyl-meso-2,6-diaminopimelate => UDP-N-acetylmuramoyl-L-alanyl-D-glutamyl-6-carboxy-L-lysyl-D-alanyl-D-alanine. ATP + UDP-N-acetylmuramoyl-L-alanyl-gamma-D-glutamyl-meso-2,6-diaminopimelate + D-Alanyl-D-alanine <=> ADP + Orthophosphate + UDP-N-acetylmuramoyl-L-alanyl-D-glutamyl-6-carboxy-L-lysyl-D-alanyl-D-alanine (R04617, EC 6.3.2.10). Catalysed by UDP-N-acetylmuramoyl-tripeptide--D-alanyl-D-alanine ligase: L2BAMS3_00804.
